A KEGG organism pathway
Organism: Streptococcus equi subsp. zooepidemicus ATCC 35246 (Prokaryotes > Bacteria > Bacilli > Streptococcus)
Derived from the reference map by orthology, which does not show that the pathway is active here.

## Reactions
  L-Aspartate => 4-Phospho-L-aspartate. ATP + L-Aspartate <=> ADP + 4-Phospho-L-aspartate (R00480, EC 2.7.2.4). Catalysed by aspartate kinase: lysC (SeseC_02334).
  4-Phospho-L-aspartate => L-Aspartate 4-semialdehyde. L-Aspartate 4-semialdehyde + Orthophosphate + NADP+ <=> 4-Phospho-L-aspartate + NADPH + H+ (R02291, EC 1.2.1.11). Catalysed by aspartate-semialdehyde dehydrogenase: asd (SeseC_01244).
  N-Succinyl-LL-2,6-diaminoheptanedioate => LL-2,6-Diaminoheptanedioate. N-Succinyl-LL-2,6-diaminoheptanedioate + H2O <=> Succinate + LL-2,6-Diaminoheptanedioate (R02734, EC 3.5.1.18). Catalysed by succinyl-diaminopimelate desuccinylase: dug1 (SeseC_02235), dapE (SeseC_00694).
  UDP-N-acetylmuramoyl-L-alanyl-gamma-D-glutamyl-meso-2,6-diaminopimelate => UDP-N-acetylmuramoyl-L-alanyl-D-glutamyl-6-carboxy-L-lysyl-D-alanyl-D-alanine. ATP + UDP-N-acetylmuramoyl-L-alanyl-gamma-D-glutamyl-meso-2,6-diaminopimelate + D-Alanyl-D-alanine <=> ADP + Orthophosphate + UDP-N-acetylmuramoyl-L-alanyl-D-glutamyl-6-carboxy-L-lysyl-D-alanyl-D-alanine (R04617, EC 6.3.2.10). Catalysed by UDP-N-acetylmuramoyl-tripeptide--D-alanyl-D-alanine ligase: murF (SeseC_00776).
  L-Homoserine <=> L-Aspartate 4-semialdehyde. L-Homoserine + NAD+ <=> L-Aspartate 4-semialdehyde + NADH + H+ (R01773, EC 1.1.1.3). Catalysed by homoserine dehydrogenase: SeseC_01400.
  L-Homoserine <=> L-Aspartate 4-semialdehyde. L-Homoserine + NADP+ <=> L-Aspartate 4-semialdehyde + NADPH + H+ (R01775, EC 1.1.1.3). Catalysed by homoserine dehydrogenase: SeseC_01400.

The pathway described above: Lysine biosynthesis - Streptococcus equi subsp. zooepidemicus ATCC 35246
KEGG pathway sezo00300
Class: Metabolism > Amino acid metabolism
